Transport, ABC system in an organism or community that the file does not name
Subsystem of SRR9275558.asm1 (Gibbons-Lab/2021_microbiome_course_data), a genome-scale metabolic model of an organism or community that the file does not name. It holds 6 reactions and 9 genes.
The model file names no subsystems; reactions are grouped by the subsystem or pathway that their identifiers have in BiGG, VMH, KEGG or MetaCyc, so a group may be only a fragment of its pathway.

1. GABA transport via ABC system  periplasm
   4-Aminobutanoate [periplasm] + ATP [cytosol] + H2O [cytosol] → 4-Aminobutanoate [cytosol] + ADP [cytosol] + H+ [cytosol] + Phosphate [cytosol]
   Genes: k141_47_57

2. L Alaninylglutamate  LalaLglu  transport via ABC system  periplasm
   L-alanine-L-glutamate [periplasm] + ATP [cytosol] + H2O [cytosol] → L-alanine-L-glutamate [cytosol] + ADP [cytosol] + H+ [cytosol] + Phosphate [cytosol]
   Genes: (k141_39_85 and k141_42_1 and k141_42_42) or (k141_39_81 and k141_39_85 and k141_42_1 and k141_42_42)

3. Beta alanyl L alanine transport via ABC system  periplasm
   ATP [cytosol] + Beta Alaninamide [periplasm] + H2O [cytosol] → ADP [cytosol] + Beta Alaninamide [cytosol] + H+ [cytosol] + Phosphate [cytosol]
   Genes: (k141_39_85 and k141_42_1 and k141_42_42) or (k141_39_81 and k141_39_85 and k141_42_1 and k141_42_42)

4. Phenylacetaldehyde transport via ABC system  periplasm
   ATP [cytosol] + H2O [cytosol] + Phenylacetaldehyde [periplasm] → ADP [cytosol] + H+ [cytosol] + Phenylacetaldehyde [cytosol] + Phosphate [cytosol]
   Genes: k141_12_16

5. Phenyl ethylamine transport via ABC system  periplasm
   ATP [cytosol] + H2O [cytosol] + Phenethylamine [periplasm] → ADP [cytosol] + H+ [cytosol] + Phenethylamine [cytosol] + Phosphate [cytosol]
   Genes: k141_12_16

6. Urea transport via ABC system (periplasm)
   ATP [cytosol] + H2O [cytosol] + Urea [periplasm] → ADP [cytosol] + H+ [cytosol] + Phosphate [cytosol] + Urea [cytosol]
   Genes: k141_14_112 and k141_14_114 and k141_14_115
   Rhea 32803, 32804; MetaNetX MNXR105155